One subsystem of Lactobacillus paracasei strain LC-Ikematsu (Tjmoutinho/Lactobacillus), a genome-scale metabolic model of Lacticaseibacillus paracasei: 113 reactions and 129 genes (part 2 of 2).
The model file names no subsystems; reactions are grouped by the subsystem or pathway that their identifiers have in BiGG, VMH, KEGG or MetaCyc, so a group may be only a fragment of its pathway.

- H+ [extracellular] + Riboflavin [extracellular] ⇌ H+ [cytosol] + Riboflavin [cytosol]. riboflavin transport in via proton symport, encoded by 1597__SBML_DOT5SBML_DOT__peg_._1223.
- H2O [cytosol] + ATP [cytosol] + Amylotriose [extracellular] → ADP [cytosol] + Phosphate [cytosol] + H+ [cytosol] + Amylotriose [cytosol]. ATP phosphohydrolase (disaccharide-importing) (EC 3.6.3.18), encoded by 1597__SBML_DOT5SBML_DOT__peg_._1738.
- H+ [extracellular] + D-Alanine [extracellular] ⇌ H+ [cytosol] + D-Alanine [cytosol]. D-alanine transport via proton symport (EC 2.A.3.1.-), encoded by 1597__SBML_DOT5SBML_DOT__peg_._1781 or 1597__SBML_DOT5SBML_DOT__peg_._1781.
- H2O [cytosol] + ATP [cytosol] + Thyminose [extracellular] → ADP [cytosol] + Phosphate [cytosol] + H+ [cytosol] + Thyminose [cytosol]. monosaccharide-transporting ATPase (EC 3.6.3.17), encoded by 1597__SBML_DOT5SBML_DOT__peg_._1989 and 1597__SBML_DOT5SBML_DOT__peg_._1990 and 1597__SBML_DOT5SBML_DOT__peg_._1991.
- H2O [cytosol] + ATP [cytosol] + Maltose [extracellular] → ADP [cytosol] + Phosphate [cytosol] + H+ [cytosol] + Maltose [cytosol]. Maltose-ABC transport (EC 3.6.3.18, 3.6.3.19, 3.A.1.1.-), encoded by 1597__SBML_DOT5SBML_DOT__peg_._1738.
- H2O [cytosol] + ATP [cytosol] + Isethionate [extracellular] → ADP [cytosol] + Phosphate [cytosol] + H+ [cytosol] + Isethionate [cytosol]. Isethionate transport via ABC system, encoded by 1597__SBML_DOT5SBML_DOT__peg_._873.
- H2O [cytosol] + ATP [cytosol] + butanesulfonate [extracellular] → ADP [cytosol] + Phosphate [cytosol] + H+ [cytosol] + butanesulfonate [cytosol]. butanesulfonate transport via ABC system, encoded by 1597__SBML_DOT5SBML_DOT__peg_._873.
- L-Lysine [extracellular] + H+ [extracellular] ⇌ L-Lysine [cytosol] + H+ [cytosol]. L-lysine reversible transport via proton symport, encoded by 1597__SBML_DOT5SBML_DOT__peg_._2866 or 1597__SBML_DOT5SBML_DOT__peg_._2899.
- H2O [cytosol] + ATP [cytosol] + BET [extracellular] → ADP [cytosol] + Phosphate [cytosol] + H+ [cytosol] + BET [cytosol]. Glycine betaine transport via ABC system (EC 3.A.1.12.-), encoded by ((1597__SBML_DOT5SBML_DOT__peg_._1115 or 1597__SBML_DOT5SBML_DOT__peg_._1508) and (1597__SBML_DOT5SBML_DOT__peg_._1116 or 1597__SBML_DOT5SBML_DOT__peg_._1506) and (1597__SBML_DOT5SBML_DOT__peg_._1116 or 1597__SBML_DOT5SBML_DOT__peg_._1507)) or (1597__SBML_DOT5SBML_DOT__peg_._1115 or 1597__SBML_DOT5SBML_DOT__peg_._1508).
- H2O [cytosol] + ATP [cytosol] + Gly-Tyr [extracellular] → ADP [cytosol] + Phosphate [cytosol] + H+ [cytosol] + Gly-Tyr [cytosol]. Gly-Try ABC transporters (EC 3.A.1.5.-), encoded by (1597__SBML_DOT5SBML_DOT__peg_._1424 or 1597__SBML_DOT5SBML_DOT__peg_._226 or 1597__SBML_DOT5SBML_DOT__peg_._2310) or (1597__SBML_DOT5SBML_DOT__peg_._1426 or 1597__SBML_DOT5SBML_DOT__peg_._224 or 1597__SBML_DOT5SBML_DOT__peg_._2313) or (1597__SBML_DOT5SBML_DOT__peg_._1425 or 1597__SBML_DOT5SBML_DOT__peg_._227 or 1597__SBML_DOT5SBML_DOT__peg_._2311) or (1597__SBML_DOT5SBML_DOT__peg_._1428 or 1597__SBML_DOT5SBML_DOT__peg_._1683 or 1597__SBML_DOT5SBML_DOT__peg_._2014 or 1597__SBML_DOT5SBML_DOT__peg_._223 or 1597__SBML_DOT5SBML_DOT__peg_._2730 or 1597__SBML_DOT5SBML_DOT__peg_._740).
- H2O [cytosol] + ATP [cytosol] + fe3 [extracellular] → ADP [cytosol] + Phosphate [cytosol] + H+ [cytosol] + fe3 [cytosol]. ATP phosphohydrolase (ferric-ion-transporting) (EC 3.6.3.30, 7.2.2.e), no gene assigned.
- H+ [cytosol] + Na+ [extracellular] ⇌ H+ [extracellular] + Na+ [cytosol]. Proton sodium antiport, encoded by (1597__SBML_DOT5SBML_DOT__peg_._3140 or 1597__SBML_DOT5SBML_DOT__peg_._534) or 1597__SBML_DOT5SBML_DOT__peg_._407 or 1597__SBML_DOT5SBML_DOT__peg_._407.
- Mn2+ [extracellular] + H+ [extracellular] → Mn2+ [cytosol] + H+ [cytosol]. manganese transport in via proton symport (EC 2.A.55.-.-), encoded by 1597__SBML_DOT5SBML_DOT__peg_._2060 or 1597__SBML_DOT5SBML_DOT__peg_._2353 or 1597__SBML_DOT5SBML_DOT__peg_._919.
- Co2+ [cytosol] ⇌ Co2+ [extracellular]. cobalt transport in/out via permease (no H+), encoded by 1597__SBML_DOT5SBML_DOT__peg_._1903 or 1597__SBML_DOT5SBML_DOT__peg_._2066 or 1597__SBML_DOT5SBML_DOT__peg_._517.
- H2O [cytosol] + ATP [cytosol] + ARSENOBETAINE [extracellular] → ADP [cytosol] + Phosphate [cytosol] + H+ [cytosol] + ARSENOBETAINE [cytosol]. arsenobetaine transport in via ABC system, encoded by (1597__SBML_DOT5SBML_DOT__peg_._1115 or 1597__SBML_DOT5SBML_DOT__peg_._1508) and (1597__SBML_DOT5SBML_DOT__peg_._1116 or 1597__SBML_DOT5SBML_DOT__peg_._1506) and (1597__SBML_DOT5SBML_DOT__peg_._1116 or 1597__SBML_DOT5SBML_DOT__peg_._1507).
- H2O [cytosol] + ATP [cytosol] + L-Methionine S-oxide [extracellular] → ADP [cytosol] + Phosphate [cytosol] + H+ [cytosol] + L-Methionine S-oxide [cytosol]. L-methionine S-oxide transport via ABC system, encoded by (1597__SBML_DOT5SBML_DOT__peg_._2218 or 1597__SBML_DOT5SBML_DOT__peg_._2220 or 1597__SBML_DOT5SBML_DOT__peg_._2527) and 1597__SBML_DOT5SBML_DOT__peg_._2222.
- H2O [cytosol] + ATP [cytosol] + Hg2+ [cytosol] → ADP [cytosol] + Phosphate [cytosol] + H+ [cytosol] + Hg2+ [extracellular]. Mercury (Hg+2) ABC transporter, encoded by 1597__SBML_DOT5SBML_DOT__peg_._2620 or 1597__SBML_DOT5SBML_DOT__peg_._2820 or 1597__SBML_DOT5SBML_DOT__peg_._360 or 1597__SBML_DOT5SBML_DOT__peg_._882.
- H2O [cytosol] + ATP [cytosol] + Ala-Leu [extracellular] → ADP [cytosol] + Phosphate [cytosol] + H+ [cytosol] + Ala-Leu [cytosol]. oligopeptide-transporting ATPase (EC 3.6.3.23, 3.A.1.5.-), encoded by (1597__SBML_DOT5SBML_DOT__peg_._1424 or 1597__SBML_DOT5SBML_DOT__peg_._226 or 1597__SBML_DOT5SBML_DOT__peg_._2310) or (1597__SBML_DOT5SBML_DOT__peg_._1426 or 1597__SBML_DOT5SBML_DOT__peg_._224 or 1597__SBML_DOT5SBML_DOT__peg_._2313) or (1597__SBML_DOT5SBML_DOT__peg_._1425 or 1597__SBML_DOT5SBML_DOT__peg_._227 or 1597__SBML_DOT5SBML_DOT__peg_._2311) or (1597__SBML_DOT5SBML_DOT__peg_._1428 or 1597__SBML_DOT5SBML_DOT__peg_._1683 or 1597__SBML_DOT5SBML_DOT__peg_._2014 or 1597__SBML_DOT5SBML_DOT__peg_._223 or 1597__SBML_DOT5SBML_DOT__peg_._2730 or 1597__SBML_DOT5SBML_DOT__peg_._740).
- H2O [cytosol] + ATP [cytosol] + L-Cysteate [extracellular] → ADP [cytosol] + Phosphate [cytosol] + H+ [cytosol] + L-Cysteate [cytosol]. cysteate transport via ABC system, encoded by 1597__SBML_DOT5SBML_DOT__peg_._873.
- H2O [cytosol] + ATP [cytosol] + gly-asp-L [extracellular] → ADP [cytosol] + Phosphate [cytosol] + H+ [cytosol] + gly-asp-L [cytosol]. oligopeptide-transporting ATPase (EC 3.6.3.23), encoded by (1597__SBML_DOT5SBML_DOT__peg_._1424 or 1597__SBML_DOT5SBML_DOT__peg_._226 or 1597__SBML_DOT5SBML_DOT__peg_._2310) or (1597__SBML_DOT5SBML_DOT__peg_._1426 or 1597__SBML_DOT5SBML_DOT__peg_._224 or 1597__SBML_DOT5SBML_DOT__peg_._2313) or (1597__SBML_DOT5SBML_DOT__peg_._1425 or 1597__SBML_DOT5SBML_DOT__peg_._227 or 1597__SBML_DOT5SBML_DOT__peg_._2311) or (1597__SBML_DOT5SBML_DOT__peg_._1428 or 1597__SBML_DOT5SBML_DOT__peg_._1683 or 1597__SBML_DOT5SBML_DOT__peg_._2014 or 1597__SBML_DOT5SBML_DOT__peg_._223 or 1597__SBML_DOT5SBML_DOT__peg_._2730 or 1597__SBML_DOT5SBML_DOT__peg_._740).
- H2O [cytosol] + ATP [cytosol] + MOPS [extracellular] → ADP [cytosol] + Phosphate [cytosol] + H+ [cytosol] + MOPS [cytosol]. MOPS transport via ABC system, encoded by 1597__SBML_DOT5SBML_DOT__peg_._873.
- 0.5 O2 [cytosol] + 2 H+ [cytosol] + Menaquinol 8 [cytosol] → H2O [cytosol] + 2 H+ [extracellular] + Menaquinone 8 [cytosol]. cytochrome oxidase bd (menaquinol-8: 2 protons), encoded by (1597__SBML_DOT5SBML_DOT__peg_._1564 or 1597__SBML_DOT5SBML_DOT__peg_._2085 or 1597__SBML_DOT5SBML_DOT__peg_._2086) or (1597__SBML_DOT5SBML_DOT__peg_._1563 or 1597__SBML_DOT5SBML_DOT__peg_._2085 or 1597__SBML_DOT5SBML_DOT__peg_._2086).
- H2O [cytosol] + ATP [cytosol] + crotonobetaine [extracellular] → ADP [cytosol] + Phosphate [cytosol] + H+ [cytosol] + crotonobetaine [cytosol]. Crotono-betaine ABC transport, encoded by (1597__SBML_DOT5SBML_DOT__peg_._1115 or 1597__SBML_DOT5SBML_DOT__peg_._1508) and (1597__SBML_DOT5SBML_DOT__peg_._1116 or 1597__SBML_DOT5SBML_DOT__peg_._1506) and (1597__SBML_DOT5SBML_DOT__peg_._1116 or 1597__SBML_DOT5SBML_DOT__peg_._1507).
- H2O [cytosol] + ATP [cytosol] + Sulfoacetate [extracellular] → ADP [cytosol] + Phosphate [cytosol] + H+ [cytosol] + Sulfoacetate [cytosol]. sulfoacetate transport via ABC system, encoded by 1597__SBML_DOT5SBML_DOT__peg_._873.
- H2O [cytosol] + ATP [cytosol] + gly-pro-L [extracellular] → ADP [cytosol] + Phosphate [cytosol] + H+ [cytosol] + gly-pro-L [cytosol]. Dipeptide transport via ABC system (gly-pro-L) (EC 3.A.1.5.-), encoded by (1597__SBML_DOT5SBML_DOT__peg_._1424 or 1597__SBML_DOT5SBML_DOT__peg_._226 or 1597__SBML_DOT5SBML_DOT__peg_._2310) or (1597__SBML_DOT5SBML_DOT__peg_._1426 or 1597__SBML_DOT5SBML_DOT__peg_._224 or 1597__SBML_DOT5SBML_DOT__peg_._2313) or (1597__SBML_DOT5SBML_DOT__peg_._1425 or 1597__SBML_DOT5SBML_DOT__peg_._227 or 1597__SBML_DOT5SBML_DOT__peg_._2311) or (1597__SBML_DOT5SBML_DOT__peg_._1428 or 1597__SBML_DOT5SBML_DOT__peg_._1683 or 1597__SBML_DOT5SBML_DOT__peg_._2014 or 1597__SBML_DOT5SBML_DOT__peg_._223 or 1597__SBML_DOT5SBML_DOT__peg_._2730 or 1597__SBML_DOT5SBML_DOT__peg_._740).
- H2O [cytosol] + ATP [cytosol] + Maltohexaose [extracellular] → ADP [cytosol] + Phosphate [cytosol] + H+ [cytosol] + Maltohexaose [cytosol]. maltohexaose transport via ABC system, encoded by 1597__SBML_DOT5SBML_DOT__peg_._1738.
- H2O [cytosol] + ATP [cytosol] + Gly-Leu [extracellular] → ADP [cytosol] + Phosphate [cytosol] + H+ [cytosol] + Gly-Leu [cytosol]. Gly-Leu ABC transporters (EC 3.A.1.5.-), encoded by (1597__SBML_DOT5SBML_DOT__peg_._1424 or 1597__SBML_DOT5SBML_DOT__peg_._226 or 1597__SBML_DOT5SBML_DOT__peg_._2310) or (1597__SBML_DOT5SBML_DOT__peg_._1426 or 1597__SBML_DOT5SBML_DOT__peg_._224 or 1597__SBML_DOT5SBML_DOT__peg_._2313) or (1597__SBML_DOT5SBML_DOT__peg_._1425 or 1597__SBML_DOT5SBML_DOT__peg_._227 or 1597__SBML_DOT5SBML_DOT__peg_._2311) or (1597__SBML_DOT5SBML_DOT__peg_._1428 or 1597__SBML_DOT5SBML_DOT__peg_._1683 or 1597__SBML_DOT5SBML_DOT__peg_._2014 or 1597__SBML_DOT5SBML_DOT__peg_._223 or 1597__SBML_DOT5SBML_DOT__peg_._2730 or 1597__SBML_DOT5SBML_DOT__peg_._740).
- H2O [cytosol] + ATP [cytosol] + Mn2+ [extracellular] → ADP [cytosol] + Phosphate [cytosol] + Mn2+ [cytosol] + H+ [cytosol]. ABC-type manganese permease complex (EC 3.6.3.35, 3.A.1.15.-, 7.2.2.c), encoded by 1597__SBML_DOT5SBML_DOT__peg_._909 and 1597__SBML_DOT5SBML_DOT__peg_._910 and 1597__SBML_DOT5SBML_DOT__peg_._911.
- O2 [extracellular] ⇌ O2 [cytosol]. O2 transport via diffusion, no gene assigned.
- H2O [cytosol] + ATP [cytosol] + gly-glu-L [extracellular] → ADP [cytosol] + Phosphate [cytosol] + H+ [cytosol] + gly-glu-L [cytosol]. Dipeptide transport via ABC system (gly-glu), encoded by (1597__SBML_DOT5SBML_DOT__peg_._1424 or 1597__SBML_DOT5SBML_DOT__peg_._226 or 1597__SBML_DOT5SBML_DOT__peg_._2310) or (1597__SBML_DOT5SBML_DOT__peg_._1426 or 1597__SBML_DOT5SBML_DOT__peg_._224 or 1597__SBML_DOT5SBML_DOT__peg_._2313) or (1597__SBML_DOT5SBML_DOT__peg_._1425 or 1597__SBML_DOT5SBML_DOT__peg_._227 or 1597__SBML_DOT5SBML_DOT__peg_._2311) or (1597__SBML_DOT5SBML_DOT__peg_._1428 or 1597__SBML_DOT5SBML_DOT__peg_._1683 or 1597__SBML_DOT5SBML_DOT__peg_._2014 or 1597__SBML_DOT5SBML_DOT__peg_._223 or 1597__SBML_DOT5SBML_DOT__peg_._2730 or 1597__SBML_DOT5SBML_DOT__peg_._740).
- H2O [cytosol] + ATP [cytosol] + methanesulfonate [extracellular] → ADP [cytosol] + Phosphate [cytosol] + H+ [cytosol] + methanesulfonate [cytosol]. methanesulfonate transport via ABC system, encoded by 1597__SBML_DOT5SBML_DOT__peg_._873.
- H2O [cytosol] + ATP [cytosol] + Ala-Gln [extracellular] → ADP [cytosol] + Phosphate [cytosol] + H+ [cytosol] + Ala-Gln [cytosol]. oligopeptide-transporting ATPase (EC 3.6.3.23, 3.A.1.5.-), encoded by (1597__SBML_DOT5SBML_DOT__peg_._1424 or 1597__SBML_DOT5SBML_DOT__peg_._226 or 1597__SBML_DOT5SBML_DOT__peg_._2310) or (1597__SBML_DOT5SBML_DOT__peg_._1426 or 1597__SBML_DOT5SBML_DOT__peg_._224 or 1597__SBML_DOT5SBML_DOT__peg_._2313) or (1597__SBML_DOT5SBML_DOT__peg_._1425 or 1597__SBML_DOT5SBML_DOT__peg_._227 or 1597__SBML_DOT5SBML_DOT__peg_._2311) or (1597__SBML_DOT5SBML_DOT__peg_._1428 or 1597__SBML_DOT5SBML_DOT__peg_._1683 or 1597__SBML_DOT5SBML_DOT__peg_._2014 or 1597__SBML_DOT5SBML_DOT__peg_._223 or 1597__SBML_DOT5SBML_DOT__peg_._2730 or 1597__SBML_DOT5SBML_DOT__peg_._740).
- H+ [extracellular] + Uracil [extracellular] ⇌ H+ [cytosol] + Uracil [cytosol]. Uracil permease (EC 2.A.40.-.-), encoded by 1597__SBML_DOT5SBML_DOT__peg_._68.
- H2O [cytosol] + ATP [cytosol] + L-Glutamine [extracellular] → ADP [cytosol] + Phosphate [cytosol] + L-Glutamine [cytosol] + H+ [cytosol]. ATP phosphohydrolase (polar-amino-acid-importing) (EC 3.6.3.21, 7.4.2.1), encoded by 1597__SBML_DOT5SBML_DOT__peg_._1366 or 1597__SBML_DOT5SBML_DOT__peg_._792.
- H2O [cytosol] + ATP [cytosol] + met-L-ala-L [extracellular] → ADP [cytosol] + Phosphate [cytosol] + H+ [cytosol] + met-L-ala-L [cytosol]. Dipeptide transport via ABC system (met-ala) (EC 3.A.1.5.-), encoded by (1597__SBML_DOT5SBML_DOT__peg_._1424 or 1597__SBML_DOT5SBML_DOT__peg_._226 or 1597__SBML_DOT5SBML_DOT__peg_._2310) or (1597__SBML_DOT5SBML_DOT__peg_._1426 or 1597__SBML_DOT5SBML_DOT__peg_._224 or 1597__SBML_DOT5SBML_DOT__peg_._2313) or (1597__SBML_DOT5SBML_DOT__peg_._1425 or 1597__SBML_DOT5SBML_DOT__peg_._227 or 1597__SBML_DOT5SBML_DOT__peg_._2311) or (1597__SBML_DOT5SBML_DOT__peg_._1428 or 1597__SBML_DOT5SBML_DOT__peg_._1683 or 1597__SBML_DOT5SBML_DOT__peg_._2014 or 1597__SBML_DOT5SBML_DOT__peg_._223 or 1597__SBML_DOT5SBML_DOT__peg_._2730 or 1597__SBML_DOT5SBML_DOT__peg_._740).
- H2O [cytosol] + ATP [cytosol] + gly-asn-L [extracellular] → ADP [cytosol] + Phosphate [cytosol] + H+ [cytosol] + gly-asn-L [cytosol]. Dipeptide transport via ABC system (gly-asn) (EC 3.A.1.5.-), encoded by (1597__SBML_DOT5SBML_DOT__peg_._1424 or 1597__SBML_DOT5SBML_DOT__peg_._226 or 1597__SBML_DOT5SBML_DOT__peg_._2310) or (1597__SBML_DOT5SBML_DOT__peg_._1426 or 1597__SBML_DOT5SBML_DOT__peg_._224 or 1597__SBML_DOT5SBML_DOT__peg_._2313) or (1597__SBML_DOT5SBML_DOT__peg_._1425 or 1597__SBML_DOT5SBML_DOT__peg_._227 or 1597__SBML_DOT5SBML_DOT__peg_._2311) or (1597__SBML_DOT5SBML_DOT__peg_._1428 or 1597__SBML_DOT5SBML_DOT__peg_._1683 or 1597__SBML_DOT5SBML_DOT__peg_._2014 or 1597__SBML_DOT5SBML_DOT__peg_._223 or 1597__SBML_DOT5SBML_DOT__peg_._2730 or 1597__SBML_DOT5SBML_DOT__peg_._740).
- K+ [extracellular] ⇌ K+ [cytosol]. Potassium uptake (EC 1.A.1.-.-), encoded by 1597__SBML_DOT5SBML_DOT__peg_._586.
- H2O [cytosol] + ATP [cytosol] + Ala-His [extracellular] → ADP [cytosol] + Phosphate [cytosol] + H+ [cytosol] + Ala-His [cytosol]. oligopeptide-transporting ATPase (EC 3.6.3.23, 3.A.1.5.-), encoded by (1597__SBML_DOT5SBML_DOT__peg_._1424 or 1597__SBML_DOT5SBML_DOT__peg_._226 or 1597__SBML_DOT5SBML_DOT__peg_._2310) or (1597__SBML_DOT5SBML_DOT__peg_._1426 or 1597__SBML_DOT5SBML_DOT__peg_._224 or 1597__SBML_DOT5SBML_DOT__peg_._2313) or (1597__SBML_DOT5SBML_DOT__peg_._1425 or 1597__SBML_DOT5SBML_DOT__peg_._227 or 1597__SBML_DOT5SBML_DOT__peg_._2311) or (1597__SBML_DOT5SBML_DOT__peg_._1428 or 1597__SBML_DOT5SBML_DOT__peg_._1683 or 1597__SBML_DOT5SBML_DOT__peg_._2014 or 1597__SBML_DOT5SBML_DOT__peg_._223 or 1597__SBML_DOT5SBML_DOT__peg_._2730 or 1597__SBML_DOT5SBML_DOT__peg_._740).
- H2O [cytosol] + ATP [cytosol] + Thiamin [extracellular] → ADP [cytosol] + Phosphate [cytosol] + H+ [cytosol] + Thiamin [cytosol]. thiamine transport via ABC system (EC 7.6.2.p), encoded by (1597__SBML_DOT5SBML_DOT__peg_._2003 or 1597__SBML_DOT5SBML_DOT__peg_._2004) and 1597__SBML_DOT5SBML_DOT__peg_._2002.
- H+ [extracellular] + L-Inositol [extracellular] ⇌ H+ [cytosol] + L-Inositol [cytosol]. Myo-inositol transporter 1, encoded by 1597__SBML_DOT5SBML_DOT__peg_._1629 or 1597__SBML_DOT5SBML_DOT__peg_._2971.
- CO2 [extracellular] ⇌ CO2 [cytosol]. CO2 transporter via diffusion, no gene assigned.
- H+ [extracellular] + ocdca [extracellular] → H+ [cytosol] + ocdca [cytosol]. Octadecanoate transport via proton symport, no gene assigned.
- H+ [extracellular] + Folate [extracellular] → H+ [cytosol] + Folate [cytosol]. folate transport via proton simport, no gene assigned.
- PAN [extracellular] + Na+ [extracellular] → PAN [cytosol] + Na+ [cytosol]. Pantothenate sodium symporter, no gene assigned.
- L-Arginine [extracellular] + H+ [extracellular] → L-Arginine [cytosol] + H+ [cytosol]. ARGt2, no gene assigned.
- NAD [cytosol] + 2.8 H+ [extracellular] + 2-Demethylmenaquinol 8 [cytosol] → NADH [cytosol] + 3.8 H+ [cytosol] + 2-Demethylmenaquinone 8 [cytosol]. NADH dehydrogenase (demethylmenaquinone-8 & 2.8 protons) (EC 1.6.5.3), no gene assigned.
- H2O [cytosol] + ATP [cytosol] + Heme [extracellular] → ADP [cytosol] + Phosphate [cytosol] + Heme [cytosol] + H+ [cytosol]. Heme transport via ABC system, no gene assigned.
- Menaquinone 7 [extracellular] → Menaquinone 7 [cytosol]. Menaquinone transport, no gene assigned.
- H+ [extracellular] + L-Isoleucine [extracellular] → H+ [cytosol] + L-Isoleucine [cytosol]. Branched chain amino acid:H+ symporter (Isoleucine), no gene assigned.
- Nicotinamide ribonucleotide [extracellular] → Nicotinamide ribonucleotide [cytosol]. NMN permease, no gene assigned.
- Cl- [extracellular] → Cl- [cytosol]. chlorideion transport out via diffusion, no gene assigned.
- H+ [extracellular] + L-Valine [extracellular] → H+ [cytosol] + L-Valine [cytosol]. L-valine transport in via proton symport, no gene assigned.
- Ca2+ [extracellular] + H+ [cytosol] → Ca2+ [cytosol] + H+ [extracellular]. calcium transport in/out via proton antiporter (EC 2.A.19.-.-), no gene assigned.
- L-Tryptophan [extracellular] + H+ [extracellular] → L-Tryptophan [cytosol] + H+ [cytosol]. L-tryptophan transport in via proton symport (EC 2.A.3.1.-), no gene assigned.
- H2O [cytosol] + ATP [cytosol] + Spermidine [extracellular] → ADP [cytosol] + Phosphate [cytosol] + H+ [cytosol] + Spermidine [cytosol]. spermidine transport via ABC system (EC 3.6.3.31), no gene assigned.
- Sulfate [extracellular] + H+ [extracellular] → Sulfate [cytosol] + H+ [cytosol]. sulfate transport in via proton symport (EC 2.A.53.-.-), no gene assigned.
- H2O [cytosol] + ATP [cytosol] + Cu2+ [extracellular] → ADP [cytosol] + Phosphate [cytosol] + Cu2+ [cytosol] + H+ [cytosol]. Copper transport via ABC system, encoded by 1597__SBML_DOT5SBML_DOT__peg_._2620 or 1597__SBML_DOT5SBML_DOT__peg_._2820 or 1597__SBML_DOT5SBML_DOT__peg_._360 or 1597__SBML_DOT5SBML_DOT__peg_._882.
- H2O [cytosol] + ATP [cytosol] + Cu2+ [cytosol] → ADP [cytosol] + Phosphate [cytosol] + Cu2+ [extracellular] + H+ [cytosol]. Copper-transporting ATPase (EC 3.6.3.-, 3.6.3.4, 3.A.3.-.-), encoded by 1597__SBML_DOT5SBML_DOT__peg_._2620 or 1597__SBML_DOT5SBML_DOT__peg_._2820 or 1597__SBML_DOT5SBML_DOT__peg_._360 or 1597__SBML_DOT5SBML_DOT__peg_._882.
- H2O [cytosol] + ATP [cytosol] + Mg [extracellular] → ADP [cytosol] + Phosphate [cytosol] + H+ [cytosol] + Mg [cytosol]. Mg2+-importing ATPase (EC 3.6.3.2, 7.2.2.m), no gene assigned.
- Mg [cytosol] ⇌ Mg [extracellular]. magnesium transport in/out via permease (no H+) (EC 1.A.35.-.-), encoded by 1597__SBML_DOT5SBML_DOT__peg_._1903 or 1597__SBML_DOT5SBML_DOT__peg_._2066 or 1597__SBML_DOT5SBML_DOT__peg_._517.
- H2O [cytosol] + ATP [cytosol] + D-Ribose [extracellular] → ADP [cytosol] + Phosphate [cytosol] + H+ [cytosol] + D-Ribose [cytosol]. monosaccharide-transporting ATPase (EC 3.6.3.17), encoded by 1597__SBML_DOT5SBML_DOT__peg_._1989 and 1597__SBML_DOT5SBML_DOT__peg_._1990 and 1597__SBML_DOT5SBML_DOT__peg_._1991.
- H2O [cytosol] + ATP [cytosol] + D-Ribose [cytosol] → ADP [cytosol] + Phosphate [cytosol] + H+ [cytosol] + D-Ribose [extracellular]. D-ribose transport out via ABC system (EC 3.A.1.2.-), encoded by 1597__SBML_DOT5SBML_DOT__peg_._1989 and 1597__SBML_DOT5SBML_DOT__peg_._1990 and 1597__SBML_DOT5SBML_DOT__peg_._1991.

Subsystem: Transport